Phosphatidylcholine Biosynthesis PC(18:4(6Z,9Z,12Z,15Z)/22:1(13Z)) (SMP0080704, PW081720)

Organism: Bos taurus
Category: Metabolite Pathway / Metabolic
Propagated by homology from SMP0014555

Reactions:
1. PS(18:4(6Z,9Z,12Z,15Z)/22:1(13Z)) => PE(18:4(6Z,9Z,12Z,15Z)/22:1(13Z)) + Carbon dioxide; catalysed by Phosphatidylserine decarboxylase proenzyme, mitochondrial (PISD)
2. Transport: PE(18:4(6Z,9Z,12Z,15Z)/22:1(13Z)) [Mitochondrial Inner Membrane] => PE(18:4(6Z,9Z,12Z,15Z)/22:1(13Z)) [Mitochondrial membrane]
3. Transport: PE(18:4(6Z,9Z,12Z,15Z)/22:1(13Z)) [Endoplasmic Reticulum Membrane] => PE(18:4(6Z,9Z,12Z,15Z)/22:1(13Z)) [Mitochondrial membrane]
4. PE(18:4(6Z,9Z,12Z,15Z)/22:1(13Z)) + S-Adenosylmethionine => S-Adenosylhomocysteine + PE-NMe(18:4(6Z,9Z,12Z,15Z)/22:1(13Z)); catalysed by Phosphatidylethanolamine N-methyltransferase (PEMT)
5. PE-NMe(18:4(6Z,9Z,12Z,15Z)/22:1(13Z)) + S-Adenosylmethionine => S-Adenosylhomocysteine + PE-NMe2(18:4(6Z,9Z,12Z,15Z)/22:1(13Z)); catalysed by Phosphatidylethanolamine N-methyltransferase (PEMT); EC 2.1.1.71
6. PE-NMe2(18:4(6Z,9Z,12Z,15Z)/22:1(13Z)) + S-Adenosylmethionine => S-Adenosylhomocysteine + PC(18:4(6Z,9Z,12Z,15Z)/22:1(13Z)); catalysed by Phosphatidylethanolamine N-methyltransferase (PEMT); EC 2.1.1.71
7. Transport: PC(18:4(6Z,9Z,12Z,15Z)/22:1(13Z)) [Endoplasmic Reticulum Membrane] => PC(18:4(6Z,9Z,12Z,15Z)/22:1(13Z)) [Mitochondrial membrane]
8. Ethanolamine + Adenosine triphosphate => Adenosine diphosphate + Hydrogen Ion + O-Phosphoethanolamine; catalysed by Choline kinase alpha (CHKA); EC 2.7.1.82
9. Cytidine triphosphate + O-Phosphoethanolamine => CDP-Ethanolamine + Pyrophosphate; catalysed by Ethanolamine-phosphate cytidylyltransferase (PCYT2); EC 2.7.7.14
10. DG(18:4(6Z,9Z,12Z,15Z)/22:1(13Z)/0:0) + CDP-Ethanolamine => Cytidine monophosphate + PE(18:4(6Z,9Z,12Z,15Z)/22:1(13Z)); catalysed by Ethanolaminephosphotransferase 1 (SELENOI)
11. Choline + Adenosine triphosphate => Adenosine diphosphate + Phosphorylcholine; catalysed by Choline kinase alpha (CHKA)
12. Cytidine triphosphate + Phosphorylcholine => CDP-Choline + Pyrophosphate; catalysed by Ethanolamine-phosphate cytidylyltransferase (PCYT2); EC 2.7.7.15
13. DG(18:4(6Z,9Z,12Z,15Z)/22:1(13Z)/0:0) + CDP-Choline => Cytidine monophosphate + Hydrogen Ion + PC(18:4(6Z,9Z,12Z,15Z)/22:1(13Z)); catalysed by Ethanolaminephosphotransferase 1 (SELENOI)

Proteins:
Phosphatidylethanolamine N-methyltransferase (PEMT, Q7YRH6); Phosphatidylserine decarboxylase proenzyme, mitochondrial (PISD, Q58DH2); Ethanolamine-phosphate cytidylyltransferase (PCYT2, Q5EA75); Choline kinase alpha (CHKA, F1MI39); Ethanolaminephosphotransferase 1 (SELENOI, Q17QM4)

Metabolites:
Adenosine diphosphate; Adenosine triphosphate; CDP-Choline; CDP-Ethanolamine; Carbon dioxide; Choline; Cytidine monophosphate; Cytidine triphosphate; DG(18:4(6Z,9Z,12Z,15Z)/22:1(13Z)/0:0); Ethanolamine; Hydrogen Ion; O-Phosphoethanolamine; PC(18:4(6Z,9Z,12Z,15Z)/22:1(13Z)); PE(18:4(6Z,9Z,12Z,15Z)/22:1(13Z)); PE-NMe(18:4(6Z,9Z,12Z,15Z)/22:1(13Z)); PE-NMe2(18:4(6Z,9Z,12Z,15Z)/22:1(13Z)); PS(18:4(6Z,9Z,12Z,15Z)/22:1(13Z)); Phosphorylcholine; Pyrophosphate; S-Adenosylhomocysteine; S-Adenosylmethionine

Description:
Phosphatidylcholines (PC) are a class of phospholipids that incorporate a phosphocholine headgroup into a diacylglycerol backbone. They are the most abundant phospholipid in eukaryotic cell membranes and has both structural and signalling roles. In eukaryotes, there exist two phosphatidylcholine biosynthesis pathways: the Kennedy pathway and the methylation pathway. The Kennedy pathway begins with the direct phosphorylation of free choline into phosphocholine followed by conversion into CDP-choline and subsequently phosphatidylcholine. It is the major synthesis route in animals. The methylation pathway involves the 3 successive methylations of phosphatidylethanolamine to form phosphatidylcholine. The first reaction of the Kennedy pathway involves the cytosol-localized enzyme choline/ethanolamine kinase catalyzing the conversion of choline into phosphocholine. Second, choline-phosphate cytidylyltransferase, localized to the endoplasmic reticulum membrane, catalyzes the conversion of phosphocholine to CDP-choline. Last, choline/ethanolaminephosphotransferase catalyzes phosphatidylcholine biosynthesis from CDP-choline. It requires either magnesium or manganese ions as cofactors. A parallel Kennedy pathway forms phosphatidylethanolamine from ethanolamine - the only difference being a different enzyme, ethanolamine-phosphate cytidylyltransferase, catalyzing the second step. Phosphatidylethanolamine is also synthesized from phosphatidylserine in the mitochondrial membrane by phosphatidylserine decarboxylase. Phosphatidylethanolamine funnels into the methylation pathway in which phosphatidylethanolamine N-methyltransferase (PEMT) then catalyzes three sequential N-methylation steps to convert phosphatidylethanolamine to phosphatidylcholine. PEMT uses S-adenosyl-L-methionine as a methyl donor.

References:
PMID 16305752, PMID 19393038, PMID 6859873